One subsystem of SRR9220281.asm1 (Gibbons-Lab/2021_microbiome_course_data), a genome-scale metabolic model of an organism or community that the file does not name: 14 reactions and 13 genes.
The model file names no subsystems; reactions are grouped by the subsystem or pathway that their identifiers have in BiGG, VMH, KEGG or MetaCyc, so a group may be only a fragment of its pathway.

reaction | equation | compartment | EC | gene rule | PMID
6PHBG_2 | Cellobiose 6 phosphate C12H21O14P + H2O -> D-Glucose 6-phosphate + D-Glucose + 2 H+ | cytosol | - | k141_32_3 | -
Maltose 6  phosphate glucosidase | H2O + Maltose 6'-phosphate <-> D-Glucose 6-phosphate + D-Glucose | cytosol | 3.2.1.122 | k141_32_3 | -
Beta-glucosidase | Cellobiose + H2O <-> 2 D-Glucose | cytosol | 3.2.1.21, 3.2.1.74 | k141_17_9 or k141_1_20 | -
Beta-glucoside kinase | ATP + Cellobiose + H2O -> ADP + D-Glucose 6-phosphate + D-Glucose + H+ | cytosol | - | k141_72_29 | -
FFSD_2 | H2O + Sucrose 6-phosphate -> Beta-D-fructose + D-Glucose 6-phosphate | cytosol | - | k141_12_112 | -
Glycogen synthase  ADPGlc   4 units | 4 ADPglucose -> 4 ADP + Glycogen 4 units linear glucan + 4 H+ | cytosol | - | k141_15_79 | -
1 4 alpha glucan branching enzyme  glyg4n   bglyg4n | Glycogen 4 units linear glucan -> Branching glycogen 4 units | cytosol | - | k141_65_109 | -
Glycogen debranching enzyme  bglyg4n   glyg4n | Branching glycogen 4 units -> Glycogen 4 units linear glucan | cytosol | - | k141_74_75 | -
Isoamylase | Branching glycogen 4 units + H2O -> Maltotetraose | cytosol | - | k141_74_75 | -
RXN-12960 | ATP + Maltose <-> ADP + H+ + Alpha-maltose 1-phosphate | cytosol | - | k141_18_10 | -
Maltosyltransferase  4 units specific | 2 Alpha-maltose 1-phosphate -> Glycogen 4 units linear glucan + 2 Phosphate | cytosol | - | - | -
Alpha glucosidase | H2O + Maltose -> 2 D-Glucose | cytosol | 3.2.1.20 | k141_18_10 or k141_57_11 or k141_73_9 | -
Maltose phosphorylase | Maltose + Phosphate -> Beta D Glucose 1 phosphate + D-Glucose | cytosol | 2.4.1.8 | k141_53_21 | -
MNXR86162 | Maltose + Phosphate -> H2O + Maltose 6'-phosphate | cytosol | - | k141_35_2 | -

Genes: k141_32_3, k141_17_9, k141_1_20, k141_72_29, k141_12_112, k141_65_109, k141_15_79, k141_74_75, k141_18_10, k141_57_11, k141_73_9, k141_53_21, k141_35_2

Subsystem: Starch and sucrose metabolism